One subsystem of Gut microbiome atlas model msp_0169, a genome-scale metabolic model of Roseburia sp. CAG:197 (metagenomic species pangenome msp_0169): 6 reactions.
The model file names no subsystems; reactions are grouped by the subsystem or pathway that their identifiers have in BiGG, VMH, KEGG or MetaCyc, so a group may be only a fragment of its pathway.

1. (S)-3-Hydroxydodecanoyl-CoA hydro-lyase, EC 4.2.1.17, 4.2.1.74
   (S)-3-Hydroxydodecanoyl-CoA <-> H2O + (2E)-Dodecenoyl-CoA  (cytosol)

2. (S)-3-Hydroxyhexadecanoyl-CoA hydro-lyase, EC 4.2.1.17, 4.2.1.74
   (S)-3-Hydroxyhexadecanoyl-CoA <-> H2O + (2E)-Hexadecenoyl-CoA  (cytosol)

3. (S)-3-Hydroxytetradecanoyl-CoA hydro-lyase, EC 4.2.1.17, 4.2.1.74
   (S)-3-Hydroxytetradecanoyl-CoA <-> H2O + (2E)-Tetradecenoyl-CoA  (cytosol)

4. (S)-Hydroxydecanoyl-CoA hydro-lyase, EC 4.2.1.17, 4.2.1.74
   (S)-Hydroxydecanoyl-CoA <-> H2O + (2E)-Decenoyl-CoA  (cytosol)

5. (S)-Hydroxyoctanoyl-CoA hydro-lyase, EC 4.2.1.17, 4.2.1.74
   (S)-Hydroxyoctanoyl-CoA <-> H2O + (2E)-Octenoyl-CoA  (cytosol)

6. (S)-Hydroxyhexanoyl-CoA hydro-lyase, EC 4.2.1.17, 4.2.1.74
   (S)-Hydroxyhexanoyl-CoA <-> H2O + (2E)-Hexenoyl-CoA  (cytosol)

Subsystem: Fatty acid elongation